Exchange/demand reaction in Helicobacter pylori Hp P 8b
Subsystem of AGORA2 Helicobacter pylori Hp P 8b, a genome-scale metabolic model of Helicobacter pylori Hp P 8b, version 2.01. It holds 128 reactions and 106 genes.
Reactions are grouped by the subsystem they have in other AGORA2 strains.

1. Demand for ATP, Cytosolic (DM_atp_c_)
   ATP + H2O => ADP + H+ + phosphate  (cytoplasm)

2. DNA replication (dreplication)
   => DNA replication  (cytoplasm)
   Genes: AYS22_RS02755 and unknown genes and (WP_001151024.1 or AYS22_RS03610) and AYS22_RS07105 and unknown gene and AYS22_RS03685 and (AYS22_RS06375 or WP_000482482.1) and (WP_000681398.1 or AYS22_RS05010 or AYS22_RS05005 or WP_001898027.1 or AYS22_RS00985) and unknown genes and (AYS22_RS00450 or WP_000601521.1) and unknown gene and AYS22_RS05420 and AYS22_RS03180 and unknown gene and (AYS22_RS02760 or WP_001181932.1) and unknown gene and AYS22_RS07670

3. Protein biosynthesis (pbiosynthesis)
   => Protein biosynthesis  (cytoplasm)
   Genes: AYS22_RS01010 and AYS22_RS06680 and AYS22_RS06075 and AYS22_RS06700 and AYS22_RS04275 and AYS22_RS06685 and AYS22_RS04935 and AYS22_RS06735 and AYS22_RS03985 and AYS22_RS00150 and AYS22_RS07605 and AYS22_RS06620 and (WP_000561640.1 or AYS22_RS03735) and AYS22_RS04515 and AYS22_RS00810 and AYS22_RS05845 and AYS22_RS06120 and AYS22_RS06145 and AYS22_RS06710 and AYS22_RS05865 and AYS22_RS00780 and AYS22_RS06350 and AYS22_RS06655 and AYS22_RS03395 and AYS22_RS02865 and unknown genes and AYS22_RS06745 and AYS22_RS04890 and AYS22_RS06615 and AYS22_RS06380 and AYS22_RS06095 and AYS22_RS02710 and AYS22_RS01025 and AYS22_RS07355 and AYS22_RS01380 and AYS22_RS01865 and AYS22_RS06100 and AYS22_RS06650 and AYS22_RS05345 and AYS22_RS02815 and AYS22_RS06675 and AYS22_RS06370 and (AYS22_RS05810 or WP_001223448.1) and AYS22_RS06665 and AYS22_RS01870 and AYS22_RS06660 and AYS22_RS06630 and AYS22_RS06690 and AYS22_RS01300 and AYS22_RS06730 and unknown gene and AYS22_RS06720 and AYS22_RS01975 and AYS22_RS06110 and AYS22_RS06415 and AYS22_RS01020 and AYS22_RS05265 and AYS22_RS06705 and AYS22_RS03190 and AYS22_RS06740 and AYS22_RS05875 and AYS22_RS05340 and AYS22_RS00115 and AYS22_RS06605 and AYS22_RS06115 and AYS22_RS04950 and AYS22_RS06670 and AYS22_RS06715 and AYS22_RS02630 and AYS22_RS06695 and AYS22_RS00815 and AYS22_RS06725 and AYS22_RS06625 and AYS22_RS02915 and AYS22_RS02405 and AYS22_RS07485

4. RNA transcription (rtranscription)
   => RNA transcription  (cytoplasm)
   Genes: unknown genes and (WP_001112495.1 or AYS22_RS07610) and AYS22_RS06105 and AYS22_RS05850 and AYS22_RS07180 and unknown genes and (WP_000725907.1 or AYS22_RS00840) and (AYS22_RS03415 or WP_001897853.1) and AYS22_RS06610 and AYS22_RS06105 and AYS22_RS03305

Boundary reactions, cytoplasm, leaves the system: 4-Hydroxy-benzyl alcohol; 5-deoxyribose; 5-Methylthio-D-ribose; S-Adenosyl-4-methylthio-2-oxobutanoate; Sodium; Biotin; 5-Deoxyadenosine; L-homocysteine; KDO(2)-lipid IV(A) with laurate.

Boundary reactions, cytoplasm, both ways: 4,5-dihydroxy-2,3-pentanedione; Produced biomass; Sulfur.

Boundary reactions, extracellular, both ways: 7-Aminoclonazepam; chenodeoxycholate; Acetate; Acetoacetate; Adenine; Adenosylcobalamin; 2-Oxoglutarate; L-alanine; L-alanyl-L-aspartate; L-alanyl-L-glutamine; L-alanyl-L-glutamate; L-alanylglycine; L-alanyl-L-histidine; L-alanyl-L-leucine; L-alanyl-L-threonine; 7-Amino Nitrozepam; L-arginine; L-asparagine; L-aspartate; Biotin; Butyrate; benzoate; Benzamide; calcium(2+); Cadmium; L-cysteinylglycine; Chloramphenicol; Cholate; Chloride; Carbon dioxide; Co2+; Cu2+; L-cysteine; Clonazepam; deoxycholic acid; glycochenodeoxycholate; Fe2+; Fe3+; Folate; Fumarate; D-Galactose; glycocholate; D-glucose; D-gluconate; L-glutamine; L-glutamate; Glycine; Glycyl-L-asparagine; Glycyl-L-aspartate; glycine betaine; Glycerol; Gly-Cys; Glycyl-L-glutamine; Glycyl-L-glutamate; Glycylleucine; Glycyl-L-methionine; Glycylphenylalanine; Glycylproline; Glycyl-L-tyrosine; proton; Water; Hydrogen sulfide; Hg2+; L-histidine; Hypoxanthine; L-isoleucine; potassium; L-lactate; L-leucine; L-lysine; L-malate; D-Methionine; L-methionine; L-methionyl-L-alanine; L-methionine-R-sulfoxide; L-Methionine Sulfoxide; magnesium; Mn2+; Menaquinone 8; Sodium; Nicotinamide; Nitrosochloramphenicol; Ammonium; nickel; Nitrite; Nitrazepam, Benzalin, Neozepam; O2; Lead; L-phenylalanine; Protoheme; hydrogenphosphate; Pimelate; (R)-Pantothenate; Diphosphate; L-proline; Putrescine; Pyridoxine; Pyruvate; Riboflavin; L-serine; sulfate; Spermidine; Succinate; Taurine; taurocholate; taurochenodeoxycholate; Taurodeoxycholic acid; Thiamin; Thymidine; Urea; L-valine; Zinc.